Gut microbiome atlas model msp_0554: genome-scale metabolic model of Anaerostipes hadrus 2 (metagenomic species pangenome msp_0554)
An automatically built model of a metagenomic species pangenome from the Human Gut Microbiome Atlas. It has no gene rules.

The model has 1480 reactions, 1451 metabolites and 0 genes. Metabolites by compartment: cytosol 1303, boundary 147, extracellularC 1.
The model file names no subsystems; reactions are grouped by the subsystem or pathway that their identifiers have in BiGG, VMH, KEGG or MetaCyc, so a group may be only a fragment of its pathway.

Subsystems (reactions, genes):
- Reactions with no subsystem: 383, 0
- Transport: 158, 0
- Exchange and demand reactions: 137, 0
- Purine metabolism: 56, 0
- Pyrimidine metabolism: 38, 0
- Fatty acid biosynthesis: 36, 0
- Cysteine and methionine metabolism: 24, 0
- Glycine, serine and threonine metabolism: 24, 0
- Arginine and proline metabolism: 24, 0
- Porphyrin and chlorophyll metabolism: 23, 0
- Glycolysis / Gluconeogenesis: 20, 0
- Galactose metabolism: 20, 0
- Alanine, aspartate and glutamate metabolism: 18, 0
- Phenylalanine, tyrosine and tryptophan biosynthesis: 17, 0
- Terpenoid backbone biosynthesis: 17, 0
- Aminoacyl-tRNA biosynthesis: 17, 0
- Nicotinate and nicotinamide metabolism: 16, 0
- Pentose phosphate pathway: 15, 0
- Amino sugar and nucleotide sugar metabolism: 14, 0
- Starch and sucrose metabolism: 14, 0
- One carbon pool by folate: 14, 0
- Pantothenate and CoA biosynthesis: 13, 0
- Glycerolipid metabolism: 13, 0
- Valine, leucine and isoleucine biosynthesis: 13, 0
- Folate biosynthesis: 12, 0
- Lysine biosynthesis: 12, 0
- Glycerophospholipid metabolism: 12, 0
- Pentose and glucuronate interconversions: 11, 0
- Fructose and mannose metabolism: 11, 0
- Propanoate metabolism: 11, 0
- Pyruvate metabolism: 10, 0
- Citrate cycle (TCA cycle): 10, 0
- Glyoxylate and dicarboxylate metabolism: 10, 0
- Thiamine metabolism: 10, 0
- Histidine metabolism: 10, 0
- Phenylalanine metabolism: 9, 0
- Butanoate metabolism: 9, 0
- Fatty Acid Degradation: 9, 0
- Peptidoglycan biosynthesis: 9, 0
- Methane metabolism: 8, 0
- Vitamin B6 metabolism: 8, 0
- Ubiquinone and other terpenoid-quinone biosynthesis: 8, 0
- Tyrosine metabolism: 8, 0
- Drug metabolism - other enzymes: 8, 0
- Nitrogen metabolism: 7, 0
- Riboflavin metabolism: 7, 0
- Valine, leucine and isoleucine degradation: 7, 0
- Tryptophan metabolism: 7, 0
- Selenocompound metabolism: 7, 0
- Streptomycin biosynthesis: 6, 0
- Chloroalkane and chloroalkene degradation: 6, 0
- Biosynthesis of unsaturated fatty acids: 6, 0
- Lysine degradation: 5, 0
- beta-Alanine metabolism: 5, 0
- Cyanoamino acid metabolism: 5, 0
- Sulfur metabolism: 4, 0
- Aminobenzoate degradation: 4, 0
- Primary bile acid biosynthesis: 4, 0
- Phenylpropanoid biosynthesis: 4, 0
- D-Glutamine and D-glutamate metabolism: 3, 0
- Glutathione metabolism: 3, 0
- Inositol phosphate metabolism: 3, 0
- Ascorbate and aldarate metabolism: 3, 0
- Lipopolysaccharide biosynthesis: 3, 0
- alpha-Linolenic acid metabolism: 3, 0
- Nitrotoluene degradation: 3, 0
- Drug metabolism - cytochrome P450: 3, 0
- D-Alanine metabolism: 2, 0
- Carbon fixation in photosynthetic organisms: 2, 0
- Biotin metabolism: 2, 0
- Sphingolipid metabolism: 2, 0
- C5-Branched dibasic acid metabolism: 2, 0
- Phosphonate and phosphinate metabolism: 2, 0
- Butirosin and neomycin biosynthesis: 2, 0
- Naphthalene degradation: 2, 0
- adenosylcobalamin biosynthesis II (aerobic): 2, 0
- Ether lipid metabolism: 2, 0
- (aminomethyl)phosphonate degradation: 1, 0
- pyruvate fermentation to acetate and lactate I: 1, 0
- Taurine and hypotaurine metabolism: 1, 0
- superpathway of chorismate metabolism: 1, 0
- S-methyl-5-thio-alpha-D-ribose 1-phosphate degradation II: 1, 0
- glycerol degradation V: 1, 0
- Fatty acid elongation: 1, 0
- Synthesis and degradation of ketone bodies: 1, 0
- succinoglycan biosynthesis: 1, 0
- sedoheptulose bisphosphate bypass: 1, 0
- L-lysine biosynthesis I: 1, 0
- methylglyoxal degradation VI: 1, 0
- Benzoate degradation: 1, 0
- superpathway of seleno-compound metabolism: 1, 0
- Chlorocyclohexane and chlorobenzene degradation: 1, 0
- Limonene and pinene degradation: 1, 0
- Biosynthesis of ansamycins: 1, 0
- Metabolism of xenobiotics by cytochrome P450: 1, 0
- glycine betaine biosynthesis IV (from glycine): 1, 0
- N-Glycan biosynthesis: 1, 0
- S-adenosyl-L-methionine cycle I: 1, 0
- Glycosphingolipid biosynthesis - ganglio series: 1, 0
- UREA CYCLE: 1, 0
- Styrene degradation: 1, 0
- enterobacterial common antigen biosynthesis: 1, 0
- superpathway of cytosolic glycolysis (plants), pyruvate dehydrogenase and TCA cycle: 1, 0
- superpathway of fatty acid biosynthesis II (plant): 1, 0
- superpathway of branched chain amino acid biosynthesis: 1, 0
- superpathway of phospholipid biosynthesis I (bacteria): 1, 0
- sulfide oxidation III (persulfide dioxygenase): 1, 0
- ketogluconate metabolism: 1, 0
- ATP biosynthesis: 1, 0
- L-leucine degradation I: 1, 0

Biomass reaction Biomass_Bacteria: 54.613 H2O + 59.98 ATP + 0.001787 NAD + 4.5e-05 NADH + 0.000335 NADPH + 0.000112 NADP + 0.000168 CoA + 0.01128 NH3 + 0.000223 FAD + 0.000223 Pyridoxal phosphate + 0.000223 S-Adenosyl-L-methionine + 0.000279 Acetyl-CoA + 0.2557 L-Glutamate + 0.000223 Heme + 0.003008 Mn2+ + 0.5953 Glycine + 0.003008 Zn2+ + 0.4991 L-Alanine + 0.2091 GTP + 0.3334 L-Lysine + 0.2342 L-Aspartate + 0.000223 GSH + 0.00376 Sulfate + 0.2874 L-Arginine + 0.1298 CTP + 0.2557 L-Glutamine + 0.2097 L-Serine + 0.000223 TPP + 0.003008 Cu2+ + 0.1493 L-Methionine + 0.1401 UTP + 0.004512 Ca2+ + 0.05523 L-Tryptophan + 0.18 L-Phenylalanine + 0.134 L-Tyrosine + 3.1e-05 Malonyl-CoA + 9.8e-05 Succinyl-CoA + 0.08899 L-Cysteine + 0.000223 Tetrahydrofolate + 0.004512 Cl- + 0.4378 L-Leucine + 0.02481 dATP + 0.03327 Putrescine + 0.0921 L-Histidine + 0.000223 5-10-Methylenetetrahydrofolate + 0.2148 L-Proline + 0.2342 L-Asparagine + 0.003008 Co2+ + 0.4119 L-Valine + 0.2465 L-Threonine + 0.000223 10-Formyltetrahydrofolate + 0.000223 Chorismate + 0.000223 Riboflavin + 0.02561 dGTP + 0.007519 Mg + 0.006744 Spermidine + 0.2823 L-Isoleucine + 0.000223 5-Methyltetrahydrofolate + 0.02561 dCTP + 0.02481 TTP + 0.000223 Siroheme + 5.5e-05 Bactoprenyl diphosphate + 0.006767 Fe2+ + 0.006767 fe3 + 0.001345 two linked disacharide tripeptide murein units (uncrosslinked, middle of chain) + 0.000605 two disacharide linked murein units, tripeptide crosslinked tetrapeptide (A2pm->D-ala) (middle of chain) + 0.005381 two linked disacharide tetrapeptide murein units (uncrosslinked, middle of chain) + 0.005448 two disacharide linked murein units, tetrapeptide corsslinked tetrapeptide (A2pm->D-ala) (middle of chain) + 0.000673 three disacharide linked murein units (tetrapeptide crosslinked tetrapeptide (A2pm->D-ala) & tetrapeptide corsslinked tetrapeptide (A2pm->D-ala)) (middle of chain) => 59.81 ADP + 58.8062 Phosphate + 0.7498 PPi + 59.81 H+ + Biomass